Microbial metabolism in diverse environments - Chlamydia trachomatis L2b/UCH-1/proctitis
KEGG pathway ctl01120
Organism: Chlamydia trachomatis L2b/UCH-1/proctitis (Prokaryotes > Bacteria > Chlamydiota > Chlamydia)
The steps and any description are KEGG's general ones. This genome's genes are matched to them by orthology.
Class: Pathway map

## Pentose phosphate pathway (Pentose phosphate cycle) (module M00004, complete in this genome)
(1) beta-D-Glucose 6-phosphate <=> D-Glucono-1,5-lactone 6-phosphate. beta-D-Glucose 6-phosphate + NADP+ <=> D-Glucono-1,5-lactone 6-phosphate + NADPH + H+ (R02736, EC 1.1.1.363, 1.1.1.49). Catalysed by glucose-6-phosphate 1-dehydrogenase: zwf (CTLon_0432). Alternatively: beta-D-Glucose 6-phosphate + NAD+ <=> D-Glucono-1,5-lactone 6-phosphate + NADH + H+ (R10907, EC 1.1.1.363). Catalysed by glucose-6-phosphate 1-dehydrogenase: zwf.
(2) D-Glucono-1,5-lactone 6-phosphate <=> 6-Phospho-D-gluconate. D-Glucono-1,5-lactone 6-phosphate + H2O <=> 6-Phospho-D-gluconate (R02035, EC 3.1.1.31). Catalysed by 6-phosphogluconolactonase: devB (CTLon_0433).
(3) 6-Phospho-D-gluconate <=> D-Ribulose 5-phosphate. 6-Phospho-D-gluconate + NADP+ <=> D-Ribulose 5-phosphate + CO2 + NADPH + H+ (R01528, EC 1.1.1.44). Catalysed by 6-phosphogluconate dehydrogenase: gnd (CTLon_0314). Alternatively: 6-Phospho-D-gluconate + NAD+ <=> D-Ribulose 5-phosphate + CO2 + NADH + H+ (R10221, EC 1.1.1.343). Catalysed by 6-phosphogluconate dehydrogenase: gnd.
(4) D-Ribulose 5-phosphate <=> D-Xylulose 5-phosphate (R01529, EC 5.1.3.1). Catalysed by ribulose-phosphate 3-epimerase: araD (CTLon_0372).
(5) From the product of step 3: D-Ribulose 5-phosphate <=> D-Ribose 5-phosphate. D-Ribose 5-phosphate <=> D-Ribulose 5-phosphate (R01056, EC 5.3.1.6). Catalysed by ribose 5-phosphate isomerase A: rpiA (CTLon_0460).
(6) D-Ribose 5-phosphate + D-Xylulose 5-phosphate <=> Sedoheptulose 7-phosphate + D-Glyceraldehyde 3-phosphate. Sedoheptulose 7-phosphate + D-Glyceraldehyde 3-phosphate <=> D-Ribose 5-phosphate + D-Xylulose 5-phosphate (R01641, EC 2.2.1.1). Catalysed by transketolase: tktB (CTLon_0119).
(7) Sedoheptulose 7-phosphate + D-Glyceraldehyde 3-phosphate <=> D-Erythrose 4-phosphate + D-Fructose 6-phosphate (R08575, EC 2.2.1.2). Catalysed by transaldolase: tal (CTLon_0561).
(8) D-Erythrose 4-phosphate + D-Xylulose 5-phosphate <=> D-Fructose 6-phosphate + D-Glyceraldehyde 3-phosphate. D-Fructose 6-phosphate + D-Glyceraldehyde 3-phosphate <=> D-Erythrose 4-phosphate + D-Xylulose 5-phosphate (R01067, EC 2.2.1.1). Catalysed by transketolase: tktB.
(9) D-Fructose 6-phosphate <=> alpha-D-Glucose 6-phosphate. alpha-D-Glucose 6-phosphate <=> D-Fructose 6-phosphate (R13199, EC 5.3.1.9). Catalysed by glucose-6-phosphate isomerase: pgi (CTLon_0630).
(10) alpha-D-Glucose 6-phosphate <=> beta-D-Glucose 6-phosphate (R02739, EC 5.3.1.9). Catalysed by glucose-6-phosphate isomerase: pgi.

## Reductive pentose phosphate cycle (Calvin cycle) (module M00165, partly present)
(1) CO2 + D-Ribulose 1,5-bisphosphate <=> 3-Phospho-D-glycerate. Reaction R00024. No gene is listed for this step.
(2) 3-Phospho-D-glycerate <=> 3-Phospho-D-glyceroyl phosphate. ATP + 3-Phospho-D-glycerate <=> ADP + 3-Phospho-D-glyceroyl phosphate (R01512, EC 2.7.2.3). Catalysed by phosphoglycerate kinase: pgk (CTLon_0062).
(3) 3-Phospho-D-glyceroyl phosphate <=> D-Glyceraldehyde 3-phosphate. D-Glyceraldehyde 3-phosphate + Orthophosphate + NAD+ <=> 3-Phospho-D-glyceroyl phosphate + NADH + H+ (R01061, EC 1.2.1.12). Catalysed by glyceraldehyde 3-phosphate dehydrogenase (phosphorylating): gapA (CTLon_0762).
(4) D-Glyceraldehyde 3-phosphate <=> Glycerone phosphate (R01015, EC 5.3.1.1). Catalysed by triosephosphate isomerase (TIM): tpiS (CTLon_0578).
(5) D-Glyceraldehyde 3-phosphate + Glycerone phosphate <=> D-Fructose 1,6-bisphosphate. D-Fructose 1,6-bisphosphate <=> Glycerone phosphate + D-Glyceraldehyde 3-phosphate (R01068, EC 4.1.2.13). Catalysed by fructose-bisphosphate aldolase, class I: dhnA (CTLon_0462).
(6) D-Fructose 1,6-bisphosphate <=> D-Fructose 6-phosphate. Reaction R00762. No gene is listed for this step.
(7) D-Fructose 6-phosphate + D-Glyceraldehyde 3-phosphate <=> D-Erythrose 4-phosphate + D-Xylulose 5-phosphate. Reaction R01067 (tktB), as in step 8 of module M00004.
(8) D-Erythrose 4-phosphate + Glycerone phosphate <=> Sedoheptulose 1,7-bisphosphate. Sedoheptulose 1,7-bisphosphate <=> Glycerone phosphate + D-Erythrose 4-phosphate (R01829, EC 4.1.2.13). Catalysed by fructose-bisphosphate aldolase, class I: dhnA.
(9) From the product of step 7: D-Erythrose 4-phosphate + D-Fructose 6-phosphate <=> Sedoheptulose 7-phosphate + D-Glyceraldehyde 3-phosphate. Reaction R08575 (tal), as in step 7 of module M00004.
(10) From the product of step 8: Sedoheptulose 1,7-bisphosphate <=> Sedoheptulose 7-phosphate. Reaction R01845. No gene is listed for this step.
(11) Sedoheptulose 7-phosphate + D-Glyceraldehyde 3-phosphate <=> D-Ribose 5-phosphate + D-Xylulose 5-phosphate. Reaction R01641 (tktB), as in step 6 of module M00004.
(12) D-Ribose 5-phosphate <=> D-Ribulose 5-phosphate. Reaction R01056 (rpiA), as in step 5 of module M00004.
(13) From the product of step 11: D-Xylulose 5-phosphate <=> D-Ribulose 5-phosphate. Reaction R01529 (araD), as in step 4 of module M00004.
(14) D-Ribulose 5-phosphate <=> D-Ribulose 1,5-bisphosphate. Reaction R01523. No gene is listed for this step.

## Further reactions
  Acetyl-CoA <=> Malonyl-CoA. ATP + Acetyl-CoA + HCO3- <=> ADP + Orthophosphate + Malonyl-CoA (R00742, EC 6.4.1.2). Catalysed by acetyl-CoA carboxylase, biotin carboxylase subunit: accC (CTLon_0375); acetyl-CoA carboxylase carboxyl transferase subunit alpha: accA (CTLon_0513); acetyl-CoA carboxylase carboxyl transferase subunit beta: accD (CTLon_0541); acetyl-CoA carboxylase biotin carboxyl carrier protein: accB (CTLon_0374).
  Succinate <=> Fumarate. Quinone + Succinate <=> Hydroquinone + Fumarate (R02164, EC 1.3.5.1). Catalysed by succinate dehydrogenase flavoprotein subunit: sdhA (CTLon_0849); succinate dehydrogenase iron-sulfur subunit: sdhB (CTLon_0848).
  Oxaloacetate <=> (S)-Malate. (S)-Malate + NAD+ <=> Oxaloacetate + NADH + H+ (R00342, EC 1.1.1.37). Catalysed by malate dehydrogenase: mdhC (CTLon_0628).
  Succinate <=> Succinyl-CoA. ATP + Succinate + CoA <=> ADP + Orthophosphate + Succinyl-CoA (R00405, EC 6.2.1.5). Catalysed by succinyl-CoA synthetase alpha subunit: sucD (CTLon_0194); succinyl-CoA synthetase beta subunit: sucC (CTLon_0193).
  Glycine <=> L-Serine. 5,10-Methylenetetrahydrofolate + Glycine + H2O <=> Tetrahydrofolate + L-Serine (R00945, EC 2.1.2.1). Catalysed by glycine hydroxymethyltransferase: glyA (CTLon_0687).
  2-Phospho-D-glycerate <=> Phosphoenolpyruvate. 2-Phospho-D-glycerate <=> Phosphoenolpyruvate + H2O (R00658, EC 4.2.1.11). Catalysed by enolase 1/2/3: eno (CTLon_0844).
  10-Formyltetrahydrofolate <=> 5,10-Methenyltetrahydrofolate. 5,10-Methenyltetrahydrofolate + H2O <=> 10-Formyltetrahydrofolate + H+ (R01655, EC 3.5.4.9). Catalysed by methylenetetrahydrofolate dehydrogenase (NADP+) / methenyltetrahydrofolate cyclohydrolase: folD (CTLon_0329).
  5,10-Methenyltetrahydrofolate <=> 5,10-Methylenetetrahydrofolate. 5,10-Methylenetetrahydrofolate + NADP+ <=> 5,10-Methenyltetrahydrofolate + NADPH (R01220, EC 1.5.1.5). Catalysed by methylenetetrahydrofolate dehydrogenase (NADP+) / methenyltetrahydrofolate cyclohydrolase: folD.
  (2R)-3-Sulfolactate <=> 3-Sulfopyruvate. (2R)-3-Sulfolactate + NAD+ <=> 3-Sulfopyruvate + NADH + H+ (R07136, EC 1.1.1.37). Catalysed by malate dehydrogenase: mdhC.
  L-Aspartate <=> 4-Phospho-L-aspartate. ATP + L-Aspartate <=> ADP + 4-Phospho-L-aspartate (R00480, EC 2.7.2.4). Catalysed by aspartate kinase: lysC (CTLon_0614).
  4-Phospho-L-aspartate <=> L-Aspartate 4-semialdehyde. L-Aspartate 4-semialdehyde + Orthophosphate + NADP+ <=> 4-Phospho-L-aspartate + NADPH + H+ (R02291, EC 1.2.1.11). Catalysed by aspartate-semialdehyde dehydrogenase: asd (CTLon_0615).
  D-Fructose 6-phosphate <=> D-Fructose 1,6-bisphosphate. ATP + D-Fructose 6-phosphate <=> ADP + D-Fructose 1,6-bisphosphate (R00756, EC 2.7.1.11). Catalysed by 6-phosphofructokinase 1: pfkA (CTLon_0452).
  Sulfite <=> Hydrogen sulfide. Hydrogen sulfide + 3 NADP+ + 3 H2O <=> Sulfite + 3 NADPH + 3 H+ (R00858, EC 1.8.1.2). Catalysed by sulfite reductase (NADPH) flavoprotein alpha-component: CTLon_0690.
  Pyruvate <=> Phosphoenolpyruvate. ATP + Pyruvate <=> ADP + Phosphoenolpyruvate (R00200, EC 2.7.1.40). Catalysed by pyruvate kinase: pykF (CTLon_0583).
  Pyruvate <=> Acetyl-CoA. Pyruvate + CoA + NAD+ <=> Acetyl-CoA + CO2 + NADH + H+ (R00209, EC 1.2.1.104). Catalysed by pyruvate dehydrogenase E1 component subunit alpha: pdhA (CTLon_0493); pyruvate dehydrogenase E1 component subunit beta: pdhB (CTLon_0494); dihydrolipoyl dehydrogenase: lpdA (CTLon_0814); pyruvate dehydrogenase E2 component (dihydrolipoyllysine-residue acetyltransferase): pdhC (CTLon_0495).
  Oxaloacetate <=> Phosphoenolpyruvate. GTP + Oxaloacetate <=> GDP + Phosphoenolpyruvate + CO2 (R00431, EC 4.1.1.32). Catalysed by phosphoenolpyruvate carboxykinase (GTP): pckA (CTLon_0079).
  Oxaloacetate <=> Phosphoenolpyruvate. ITP + Oxaloacetate <=> IDP + Phosphoenolpyruvate + CO2 (R00726, EC 4.1.1.32). Catalysed by phosphoenolpyruvate carboxykinase (GTP): pckA.
  2-Oxoglutarate <=> Succinyl-CoA. 2-Oxoglutarate + CoA + NAD+ <=> Succinyl-CoA + CO2 + NADH + H+ (R08549, EC 1.2.1.105). Catalysed by 2-oxoglutarate dehydrogenase E1 component: sucA (CTLon_0305); dihydrolipoyl dehydrogenase: lpdA; 2-oxoglutarate dehydrogenase E2 component (dihydrolipoamide succinyltransferase): sucB (CTLon_0306), sucB (CTLon_0653).
  L-Glutamate <=> L-Glutamyl-tRNA(Glu). tRNA(Glu) + L-Glutamate + ATP <=> L-Glutamyl-tRNA(Glu) + Diphosphate + AMP (R05578, EC 6.1.1.17). Catalysed by glutamyl-tRNA synthetase: gltX (CTLon_0701).
  L-Glutamyl-tRNA(Glu) <=> (S)-4-Amino-5-oxopentanoate. L-Glutamyl-tRNA(Glu) + NADPH + H+ <=> (S)-4-Amino-5-oxopentanoate + tRNA(Glu) + NADP+ (R04109, EC 1.2.1.70). Catalysed by glutamyl-tRNA reductase: hemA (CTLon_0031).
  (S)-4-Amino-5-oxopentanoate <=> 5-Aminolevulinate. 5-Aminolevulinate <=> (S)-4-Amino-5-oxopentanoate (R02272, EC 5.4.3.8). Catalysed by glutamate-1-semialdehyde 2,1-aminomutase: hemL (CTLon_0457).
  5-Aminolevulinate <=> Porphobilinogen. 2 5-Aminolevulinate <=> Porphobilinogen + 2 H2O (R00036, EC 4.2.1.24). Catalysed by porphobilinogen synthase: hemB (CTLon_0001).
  Porphobilinogen <=> Hydroxymethylbilane. 4 Porphobilinogen + H2O <=> Hydroxymethylbilane + 4 Ammonia (R00084, EC 2.5.1.61). Catalysed by hydroxymethylbilane synthase: hemC (CTLon_0547).
  Hydroxymethylbilane <=> Uroporphyrinogen III. Hydroxymethylbilane <=> Uroporphyrinogen III + H2O (R03165, EC 4.2.1.75). Catalysed by uroporphyrinogen-III synthase: CTLon_0688.
  D-Fructose 6-phosphate <=> D-Fructose 1,6-bisphosphate. Diphosphate + D-Fructose 6-phosphate <=> Orthophosphate + D-Fructose 1,6-bisphosphate (R00764, EC 2.7.1.90). Catalysed by diphosphate-dependent phosphofructokinase: pfkA_2 (CTLon_0454).
  L-Serine <=> 5,10-Methylenetetrahydromethanopterin. L-Serine + 5,6,7,8-Tetrahydromethanopterin <=> 5,10-Methylenetetrahydromethanopterin + Glycine + H2O (R09099, EC 2.1.2.1). Catalysed by glycine hydroxymethyltransferase: glyA.
  2-Phospho-D-glycerate <=> 3-Phospho-D-glycerate (R01518, EC 5.4.2.11). Catalysed by 2,3-bisphosphoglycerate-dependent phosphoglycerate mutase: pgmA (CTLon_0091).
  alpha-D-Glucose 6-phosphate <=> beta-D-Fructose 6-phosphate (R02740, EC 5.3.1.9). Catalysed by glucose-6-phosphate isomerase: pgi.
  4-Hydroxybenzoate <=> Phenol. 4-Hydroxybenzoate <=> Phenol + CO2 (R01238, EC 4.1.1.61). Catalysed by flavin prenyltransferase: CTLon_0467; 4-hydroxybenzoate decarboxylase subunit C: CTLon_0336.
  L-Aspartate 4-semialdehyde <=> (2S,4S)-4-Hydroxy-2,3,4,5-tetrahydrodipicolinate. L-Aspartate 4-semialdehyde + Pyruvate <=> (2S,4S)-4-Hydroxy-2,3,4,5-tetrahydrodipicolinate + H2O (R10147, EC 4.3.3.7). Catalysed by 4-hydroxy-tetrahydrodipicolinate synthase: dapA (CTLon_0613).
  3'-Phosphoadenylyl sulfate <=> Adenylyl sulfate. 3'-Phosphoadenylyl sulfate + H2O <=> Adenylyl sulfate + Orthophosphate (R00508, EC 3.1.3.7). Catalysed by 3'(2'), 5'-bisphosphate nucleotidase: cysQ (CTLon_0143).
  D-Fructose 1-phosphate <=> Glycerone phosphate. D-Fructose 1-phosphate <=> Glycerone phosphate + D-Glyceraldehyde (R02568, EC 4.1.2.13). Catalysed by fructose-bisphosphate aldolase, class I: dhnA.
  LL-2,6-Diaminoheptanedioate <=> meso-2,6-Diaminoheptanedioate (R02735, EC 5.1.1.7). Catalysed by diaminopimelate epimerase: dapF (CTLon_0685).
  2,3,4,5-Tetrahydrodipicolinate <=> (2S,4S)-4-Hydroxy-2,3,4,5-tetrahydrodipicolinate. 2,3,4,5-Tetrahydrodipicolinate + NAD+ + H2O <=> (2S,4S)-4-Hydroxy-2,3,4,5-tetrahydrodipicolinate + NADH + H+ (R04198, EC 1.17.1.8). Catalysed by 4-hydroxy-tetrahydrodipicolinate reductase: dapB (CTLon_0616).
  2,3,4,5-Tetrahydrodipicolinate <=> (2S,4S)-4-Hydroxy-2,3,4,5-tetrahydrodipicolinate. 2,3,4,5-Tetrahydrodipicolinate + NADP+ + H2O <=> (2S,4S)-4-Hydroxy-2,3,4,5-tetrahydrodipicolinate + NADPH + H+ (R04199, EC 1.17.1.8). Catalysed by 4-hydroxy-tetrahydrodipicolinate reductase: dapB.

## Modules complete in this genome
  Pentose phosphate pathway (Pentose phosphate cycle) (M00004)
  Pentose phosphate pathway, oxidative phase, glucose-6P => ribulose-5P (M00006)
  Pentose phosphate pathway, non-oxidative phase, fructose-6P => ribose-5P (M00007)
